One subsystem of CAG-269_sp904419495 (ParkinsonLab/Chicken_microbiome), a genome-scale metabolic model of an organism or community that the file does not name: 7 reactions and 1 gene.

1. Acetamide amidohydrolase, EC 3.5.1.4
   H2O + Acetamide → NH3 + Acetate  (cytosol)
   Genes: k141_857_3612_2158

2. 2-phenylacetamide amidohydrolase, EC 3.5.1.4
   H2O + H+ + 2-Phenylacetamide → NH3 + PACT  (cytosol)
   Genes: k141_857_3612_2158

3. Indole-3-acetamide amidohydrolase, EC 3.5.1.4
   H2O + Indole-3-acetamide → NH3 + Indoleacetate  (cytosol)
   Genes: k141_857_3612_2158

4. 4-Guanidinobutanamide amidohydrolase, EC 3.5.1.4
   H2O + 4-Guanidinobutanamide → NH3 + 4-Guanidinobutanoate  (cytosol)
   Genes: k141_857_3612_2158

5. AMID5, EC 3.5.1.4
   H2O + Acrylamide → NH3 + Acrylate  (cytosol)
   Genes: k141_857_3612_2158

6. Acylamide aminohydrolase, EC 3.5.1.4
   H2O + Benzamide → NH3 + Benzoate  (cytosol)
   Genes: k141_857_3612_2158

7. Monocarboxylic acid amide amidohydrolase, EC 3.5.1.4
   H2O + Monocarboxylic acid amide → NH3 + Carboxylic acid  (cytosol)
   Genes: k141_857_3612_2158

Subsystem: indole-3-acetate biosynthesis IV (bacteria)